Exchange and demand reactions in an organism or community that the file does not name
Subsystem of SRR22360824_bin.17 (ParkinsonLab/Chicken_microbiome), a genome-scale metabolic model of an organism or community that the file does not name. It holds 104 reactions.

Boundary reactions, extracellular space, leaves the system: Heme; Ni2+; Cd2+; D-Fructose; D-Mannitol; H+; Decanoate; ddca; tetradecenoate; Hexanoate; octanoate; H2O; Maltose; D-Glucose; Cholate; (5beta,7alpha,12alpha)-7,12-dihydroxy-3-oxocholan-24-oate; NH3; CO2; O2; 5-Methylthio-D-ribose; Acetate; Propionate; (R)-1,2-Propanediol; 1,2-Propanediol; Acetaldehyde; HCN; DMSO; Methyl sulfide; Ethanol; Formaldehyde; D-Glyceraldehyde; H2O2; H2S; H2; indol; Molybdate; Nitrous oxide; NO; Propanal; (CH3)3NO; MTTL; Methane; CO; Methanol; N2; hn; n-Butanol; Acetone; 1,3-Propanediol; Succinate; Ornithine; Glycolaldehyde; Pyruvate; CoA; starch (n=27, 3xalpha1-6, 23xalpha1-4)-e0.
Boundary reactions, extracellular space, both ways: Mn2+; Zn2+; Co2+; fe3; Ca2+; Fe2+; Na+; Myristic acid; Palmitate; hexadecenoate; ocdca; octadecenoate; K+; Mg; Maltotridecaose-e0; Maltooctaose-e0; Maltohexaose-e0; Maltoundecaose-e0; Urea; Phosphorus; Cl-; Cu2+; L-Lysine; L-Threonine; L-Methionine; L-Cysteine; L-Tryptophan; L-Isoleucine; L-Valine; L-Leucine; L-Phenylalanine; L-Tyrosine; L-Histidine; L-Arginine; L-Alanine; L-Asparagine; L-Glutamate; Glycine; Thiamin; Riboflavin; PAN; Choline; Sulfate; Melitose; Stachyose; Xylose; N-Acetyl-D-glucosamine.
Boundary reactions, cytosol, leaves the system: p-Cresol; Biomass.